Prokaryote_Universal (emmamglass/reconstructor): isopropylamine degradation
Organism: an organism or community that the file does not name
15 reactions.
The model file names no subsystems; reactions are grouped by the subsystem or pathway that their identifiers have in BiGG, VMH, KEGG or MetaCyc, so a group may be only a fragment of its pathway.

reaction | equation | compartment | EC | gene rule | PMID
rxn08110_c: aldehyde dehydrogenase (propanal, NADP) | H2O + NADP + Propanal → NADPH + 2 H+ + Propionate | cytosol | - | - | -
rxn25257_c: RXN-8946 | H2O + Propanal + NAD(P)+ ⇌ 2 H+ + Propionate + NADH-P-OR-NOP | cytosol | - | - | -
rxn25246_c: RXN-8941 | O2 + H+ + (2S)-2-azaniumyl-5-oxo-5-[(propan-2-yl)amino]pentanoate + NADH-P-OR-NOP ⇌ H2O + (2S)-2-azaniumyl-5-{[(2S)-1-hydroxypropan-2-yl]amino}-5-oxopentanoate + NAD(P)+ | cytosol | - | - | -
rxn25249_c: RXN-8942 | H2O + (2S)-2-azaniumyl-5-{[(2S)-1-hydroxypropan-2-yl]amino}-5-oxopentanoate ⇌ L-Glutamate + (2S)-1-hydroxypropan-2-aminium | cytosol | - | - | -
rxn25245_c: RXN-8940 | ATP + L-Glutamate + 2-Propanamine → ADP + Phosphate + H+ + (2S)-2-azaniumyl-5-oxo-5-[(propan-2-yl)amino]pentanoate | cytosol | - | - | -
rxn37378_c: RXN-8941 | NADPH + O2 + H+ + (2S)-2-azaniumyl-5-oxo-5-[(propan-2-yl)amino]pentanoate → H2O + NADP + (2S)-2-azaniumyl-5-{[(2S)-1-hydroxypropan-2-yl]amino}-5-oxopentanoate | cytosol | - | - | -
rxn37379_c: RXN-8941 | NADH + O2 + H+ + (2S)-2-azaniumyl-5-oxo-5-[(propan-2-yl)amino]pentanoate → H2O + NAD + (2S)-2-azaniumyl-5-{[(2S)-1-hydroxypropan-2-yl]amino}-5-oxopentanoate | cytosol | - | - | -
rxn25250_c: RXN-8943 | (2S)-1-hydroxypropan-2-aminium + NAD(P)+ ⇌ H+ + (S)-2-aminopropanal + NADH-P-OR-NOP | cytosol | - | - | -
rxn25254_c: RXN-8945 | H2O + (S)-2-aminopropanal + NAD(P)+ ⇌ L-Alanine + 2 H+ + NADH-P-OR-NOP | cytosol | - | - | -
rxn37382_c: RXN-8945 | H2O + NADP + (S)-2-aminopropanal ⇌ NADPH + L-Alanine + 2 H+ | cytosol | - | - | -
rxn37383_c: RXN-8945 | H2O + NAD + (S)-2-aminopropanal ⇌ NADH + L-Alanine + 2 H+ | cytosol | - | - | -
rxn37380_c: RXN-8943 | NADP + (2S)-1-hydroxypropan-2-aminium ⇌ NADPH + H+ + (S)-2-aminopropanal | cytosol | - | - | -
rxn37381_c: RXN-8943 | NAD + (2S)-1-hydroxypropan-2-aminium ⇌ NADH + H+ + (S)-2-aminopropanal | cytosol | - | - | -
rxn25253_c: RXN-8944 | (2S)-1-hydroxypropan-2-aminium → NH3 + Propanal | cytosol | - | - | -
rxn09967_c: aldehyde dehydrogenase (propanal, NAD) | H2O + NAD + Propanal → NADH + 2 H+ + Propionate | cytosol | - | - | -